Inorganic Ion Transport and Metabolism in Citrobacter sp.
Subsystem of Citrobacter sp. 30_2 (cgj-tang/MAMBO_MCMC_run), a genome-scale metabolic model of Citrobacter sp.. It holds 5 reactions and 1 gene.
The model file names no subsystems; reactions are grouped by the subsystem or pathway that their identifiers have in BiGG, VMH, KEGG or MetaCyc, so a group may be only a fragment of its pathway.

1. FMNH2-dependent monooxygenase, EC 1.14.14.5
   Reduced FMN + Isethionic acid + O2 => FMN + glycolaldehyde + Water + proton + Sulfite  (cytosol)
   Genes: 0000000.0.peg.1571

2. FMNH2-dependent monooxygenase (methanesulfonate), EC 1.14.14.34, 1.14.14.5, 1.14.14.
   Reduced FMN + methanesulfonate + O2 => formaldehyde + FMN + Water + proton + Sulfite  (cytosol)
   Genes: 0000000.0.peg.1571

3. FMNH2-dependent monooxygenase (ethanesulfonate)
   ethanesulfonate + Reduced FMN + O2 => acetaldehyde + FMN + Water + proton + Sulfite  (cytosol)
   Genes: 0000000.0.peg.1571

4. FMNH2-dependent monooxygenase (butanesulfonate), EC 1.14.14.5
   butanesulfonate + Reduced FMN + O2 => Butanal + FMN + Water + proton + Sulfite  (cytosol)
   Genes: 0000000.0.peg.1571

5. FMNH2-dependent monooxygenase (sulfoacetate)
   Reduced FMN + O2 + sulfoacetate => FMN + glyoxylate + Water + proton + Sulfite  (cytosol)
   Genes: 0000000.0.peg.1571